One subsystem of The Consensus Genome-Scale Metabolic Model of Yeast (SchubertP/DeleteriousGenes), a genome-scale metabolic model of Saccharomyces cerevisiae S288C: 471 reactions and 32 genes (part 1 of 4).

1. ethanolamine kinase, EC 2.7.1.32, 2.7.1.82
   ATP + ethanolamine → ADP + H+ + O-phosphoethanolamine  (cytoplasm)
   Genes: EKI1 or CKI1
   Evidence: PMID 9506987
   KEGG R01468; MetaNetX MNXR97969

2. phosphoethanolamine cytidyltransferase, EC 2.7.7.14
   CTP + H+ + O-phosphoethanolamine → CDP-ethanolamine + diphosphate  (cytoplasm)
   Genes: ECT1
   KEGG R02038; MetaNetX MNXR102498

3. glycerol-3-phosphate dehydrogenase (NAD), EC 1.1.1.8
   dihydroxyacetone phosphate + H+ + NADH → glycerol 3-phosphate + NAD  (cytoplasm)
   Genes: GPD1 or GPD2
   Evidence: PMID 8196651
   KEGG R00842; MetaNetX MNXR99876

4. glycerophosphodiester phosphodiesterase (glycerophosphocholine), EC 3.1.4.46
   H2O + sn-glycero-3-phosphocholine → choline + glycerol 3-phosphate + H+  (cytoplasm)
   Genes: GDE1
   Evidence: PMID 16141200
   KEGG R01030; MetaNetX MNXR100410

5. choline kinase, EC 2.7.1.32
   ATP + choline → ADP + choline phosphate + H+  (cytoplasm)
   Genes: CKI1
   Evidence: PMID 10329685
   KEGG R01021; MetaNetX MNXR96702

6. choline phosphate cytididyltransferase, EC 2.7.7.15
   choline phosphate + CTP + H+ → CDP-choline + diphosphate  (cytoplasm)
   Genes: PCT1
   KEGG R01890; MetaNetX MNXR96686

7. acyl dhap reductase (16:0), ER membrane, EC 1.1.1.101
   H+ + NADPH + acylglycerone phosphate (16:0) → NADP(+) + 1-acyl-sn-glycerol 3-phosphate (16:0)  (endoplasmic reticulum membrane)
   Genes: AYR1
   Evidence: PMID 22345606

8. acyl dhap reductase (16:1), ER membrane, EC 1.1.1.101
   H+ + NADPH + acylglycerone phosphate (16:1) → NADP(+) + 1-acyl-sn-glycerol 3-phosphate (16:1)  (endoplasmic reticulum membrane)
   Genes: AYR1
   Evidence: PMID 22345606

9. acyl dhap reductase (18:0), ER membrane, EC 1.1.1.101
   H+ + NADPH + acylglycerone phosphate (18:0) → NADP(+) + 1-acyl-sn-glycerol 3-phosphate (18:0)  (endoplasmic reticulum membrane)
   Genes: AYR1
   Evidence: PMID 22345606

10. acyl dhap reductase (18:1), ER membrane, EC 1.1.1.101
   H+ + NADPH + acylglycerone phosphate (18:1) → NADP(+) + 1-acyl-sn-glycerol 3-phosphate (18:1)  (endoplasmic reticulum membrane)
   Genes: AYR1
   Evidence: PMID 22345606

11. acyl dhap reductase (16:0), lipid particle, EC 1.1.1.101
   H+ + acylglycerone phosphate (16:0) + NADPH → 1-acyl-sn-glycerol 3-phosphate (16:0) + NADP(+)  (lipid particle)
   Genes: AYR1
   Evidence: PMID 22345606

12. acyl dhap reductase (16:1), lipid particle, EC 1.1.1.101
   H+ + acylglycerone phosphate (16:1) + NADPH → 1-acyl-sn-glycerol 3-phosphate (16:1) + NADP(+)  (lipid particle)
   Genes: AYR1
   Evidence: PMID 22345606

13. acyl dhap reductase (18:0), lipid particle, EC 1.1.1.101
   H+ + acylglycerone phosphate (18:0) + NADPH → 1-acyl-sn-glycerol 3-phosphate (18:0) + NADP(+)  (lipid particle)
   Genes: AYR1
   Evidence: PMID 22345606

14. acyl dhap reductase (18:1), lipid particle, EC 1.1.1.101
   H+ + acylglycerone phosphate (18:1) + NADPH → 1-acyl-sn-glycerol 3-phosphate (18:1) + NADP(+)  (lipid particle)
   Genes: AYR1
   Evidence: PMID 22345606

15. CDP-diacylglycerol synthase (1-16:0, 2-16:1), mitochondrial membrane, EC 2.7.7.41
   phosphatidate (1-16:0, 2-16:1) + CTP + H+ ⇌ diphosphate + CDP-diacylglycerol (1-16:0, 2-16:1)  (mitochondrial membrane)
   Genes: TAM41
   Evidence: PMID 22345606

16. phosphatidylglycerolphosphate synthase (1-16:0, 2-16:1), mitochondrial membrane, EC 2.7.8.5
   CDP-diacylglycerol (1-16:0, 2-16:1) + glycerol 3-phosphate → CMP + 3-(3-sn-phosphatidyl)-sn-glycerol 1-phosphate (1-16:0, 2-16:1)  (mitochondrial membrane)
   Genes: PGS1
   Evidence: PMID 22345606

17. PGP phosphatase (1-16:0, 2-16:1), mitochondrial membrane, EC 3.1.3.27
   3-(3-sn-phosphatidyl)-sn-glycerol 1-phosphate (1-16:0, 2-16:1) + H2O → 2 H+ + phosphatidylglycerol (1-16:0, 2-16:1) + phosphate  (mitochondrial membrane)
   Genes: GEP4
   Evidence: PMID 22345606

18. CL synthase (1-16:0, 2-16:1, 3-16:0, 4-16:1), mitochondrial membrane, EC 2.7.8.41
   CDP-diacylglycerol (1-16:0, 2-16:1) + phosphatidylglycerol (1-16:0, 2-16:1) → 2 H+ + CMP + cardiolipin (1-16:0, 2-16:1, 3-16:0, 4-16:1)  (mitochondrial membrane)
   Genes: CRD1
   Evidence: PMID 22345606

19. CL (1-16:0, 2-16:1, 3-16:0, 4-16:1) phospholipase (1-position), mitochondrial membrane, EC 3.5.1.-
   H2O + cardiolipin (1-16:0, 2-16:1, 3-16:0, 4-16:1) → H+ + monolysocardiolipin (2-16:1, 3-16:0, 4-16:1) + palmitate  (mitochondrial membrane)
   Genes: CLD1
   Evidence: PMID 22345606

20. MLCL (2-16:1, 3-16:0, 4-16:1):PC (1-16:0, 2-16:1) acyltransferase, mitochondrial membrane, EC 2.3.1.23
   monolysocardiolipin (2-16:1, 3-16:0, 4-16:1) + phosphatidylcholine (1-16:0, 2-16:1) ⇌ cardiolipin (1-16:1, 2-16:1, 3-16:0, 4-16:1) + 1-acylglycerophosphocholine (16:0)  (mitochondrial membrane)
   Genes: TAZ1
   Evidence: PMID 22345606

21. MLCL (2-16:1, 3-16:0, 4-16:1):PC (1-16:0, 2-18:1) acyltransferase, mitochondrial membrane, EC 2.3.1.23
   monolysocardiolipin (2-16:1, 3-16:0, 4-16:1) + phosphatidylcholine (1-16:0, 2-18:1) ⇌ cardiolipin (1-18:1, 2-16:1, 3-16:0, 4-16:1) + 1-acylglycerophosphocholine (16:0)  (mitochondrial membrane)
   Genes: TAZ1
   Evidence: PMID 22345606

22. MLCL (2-16:1, 3-16:1, 4-16:1):PC (1-16:0, 2-16:1) acyltransferase, mitochondrial membrane, EC 2.3.1.23
   monolysocardiolipin (2-16:1, 3-16:1, 4-16:1) + phosphatidylcholine (1-16:0, 2-16:1) ⇌ cardiolipin (1-16:1, 2-16:1, 3-16:1, 4-16:1) + 1-acylglycerophosphocholine (16:0)  (mitochondrial membrane)
   Genes: TAZ1
   Evidence: PMID 22345606

23. MLCL (2-16:1, 3-16:1, 4-16:1):PC (1-16:0, 2-18:1) acyltransferase, mitochondrial membrane, EC 2.3.1.23
   monolysocardiolipin (2-16:1, 3-16:1, 4-16:1) + phosphatidylcholine (1-16:0, 2-18:1) ⇌ cardiolipin (1-18:1, 2-16:1, 3-16:1, 4-16:1) + 1-acylglycerophosphocholine (16:0)  (mitochondrial membrane)
   Genes: TAZ1
   Evidence: PMID 22345606

24. MLCL (2-16:1, 3-18:0, 4-16:1):PC (1-16:0, 2-16:1) acyltransferase, mitochondrial membrane, EC 2.3.1.23
   monolysocardiolipin (2-16:1, 3-18:0, 4-16:1) + phosphatidylcholine (1-16:0, 2-16:1) ⇌ cardiolipin (1-16:1, 2-16:1, 3-18:0, 4-16:1) + 1-acylglycerophosphocholine (16:0)  (mitochondrial membrane)
   Genes: TAZ1
   Evidence: PMID 22345606

25. MLCL (2-16:1, 3-18:0, 4-16:1):PC (1-16:0, 2-18:1) acyltransferase, mitochondrial membrane, EC 2.3.1.23
   monolysocardiolipin (2-16:1, 3-18:0, 4-16:1) + phosphatidylcholine (1-16:0, 2-18:1) ⇌ cardiolipin (1-18:1, 2-16:1, 3-18:0, 4-16:1) + 1-acylglycerophosphocholine (16:0)  (mitochondrial membrane)
   Genes: TAZ1
   Evidence: PMID 22345606

26. MLCL (2-16:1, 3-18:1, 4-16:1):PC (1-16:0, 2-16:1) acyltransferase, mitochondrial membrane, EC 2.3.1.23
   monolysocardiolipin (2-16:1, 3-18:1, 4-16:1) + phosphatidylcholine (1-16:0, 2-16:1) ⇌ cardiolipin (1-16:1, 2-16:1, 3-18:1, 4-16:1) + 1-acylglycerophosphocholine (16:0)  (mitochondrial membrane)
   Genes: TAZ1
   Evidence: PMID 22345606

27. MLCL (2-16:1, 3-18:1, 4-16:1):PC (1-16:0, 2-18:1) acyltransferase, mitochondrial membrane, EC 2.3.1.23
   monolysocardiolipin (2-16:1, 3-18:1, 4-16:1) + phosphatidylcholine (1-16:0, 2-18:1) ⇌ cardiolipin (1-18:1, 2-16:1, 3-18:1, 4-16:1) + 1-acylglycerophosphocholine (16:0)  (mitochondrial membrane)
   Genes: TAZ1
   Evidence: PMID 22345606

28. MLCL (2-16:1, 3-16:0, 4-18:1):PC (1-16:0, 2-16:1) acyltransferase, mitochondrial membrane, EC 2.3.1.23
   monolysocardiolipin (2-16:1, 3-16:0, 4-18:1) + phosphatidylcholine (1-16:0, 2-16:1) ⇌ cardiolipin (1-16:1, 2-16:1, 3-16:0, 4-18:1) + 1-acylglycerophosphocholine (16:0)  (mitochondrial membrane)
   Genes: TAZ1
   Evidence: PMID 22345606

29. MLCL (2-16:1, 3-16:0, 4-18:1):PC (1-16:0, 2-18:1) acyltransferase, mitochondrial membrane, EC 2.3.1.23
   monolysocardiolipin (2-16:1, 3-16:0, 4-18:1) + phosphatidylcholine (1-16:0, 2-18:1) ⇌ cardiolipin (1-18:1, 2-16:1, 3-16:0, 4-18:1) + 1-acylglycerophosphocholine (16:0)  (mitochondrial membrane)
   Genes: TAZ1
   Evidence: PMID 22345606

30. MLCL (2-16:1, 3-16:1, 4-18:1):PC (1-16:0, 2-16:1) acyltransferase, mitochondrial membrane, EC 2.3.1.23
   monolysocardiolipin (2-16:1, 3-16:1, 4-18:1) + phosphatidylcholine (1-16:0, 2-16:1) ⇌ cardiolipin (1-16:1, 2-16:1, 3-16:1, 4-18:1) + 1-acylglycerophosphocholine (16:0)  (mitochondrial membrane)
   Genes: TAZ1
   Evidence: PMID 22345606

31. MLCL (2-16:1, 3-16:1, 4-18:1):PC (1-16:0, 2-18:1) acyltransferase, mitochondrial membrane, EC 2.3.1.23
   monolysocardiolipin (2-16:1, 3-16:1, 4-18:1) + phosphatidylcholine (1-16:0, 2-18:1) ⇌ cardiolipin (1-18:1, 2-16:1, 3-16:1, 4-18:1) + 1-acylglycerophosphocholine (16:0)  (mitochondrial membrane)
   Genes: TAZ1
   Evidence: PMID 22345606

32. MLCL (2-18:1, 3-16:0, 4-16:1):PC (1-16:0, 2-16:1) acyltransferase, mitochondrial membrane, EC 2.3.1.23
   monolysocardiolipin (2-18:1, 3-16:0, 4-16:1) + phosphatidylcholine (1-16:0, 2-16:1) ⇌ cardiolipin (1-16:1, 2-18:1, 3-16:0, 4-16:1) + 1-acylglycerophosphocholine (16:0)  (mitochondrial membrane)
   Genes: TAZ1
   Evidence: PMID 22345606

33. MLCL (2-18:1, 3-16:0, 4-16:1):PC (1-16:0, 2-18:1) acyltransferase, mitochondrial membrane, EC 2.3.1.23
   monolysocardiolipin (2-18:1, 3-16:0, 4-16:1) + phosphatidylcholine (1-16:0, 2-18:1) ⇌ 1-acylglycerophosphocholine (16:0) + cardiolipin (1-18:1, 2-18:1, 3-16:0, 4-16:1)  (mitochondrial membrane)
   Genes: TAZ1
   Evidence: PMID 22345606

34. MLCL (2-18:1, 3-16:1, 4-16:1):PC (1-16:0, 2-16:1) acyltransferase, mitochondrial membrane, EC 2.3.1.23
   monolysocardiolipin (2-18:1, 3-16:1, 4-16:1) + phosphatidylcholine (1-16:0, 2-16:1) ⇌ cardiolipin (1-16:1, 2-18:1, 3-16:1, 4-16:1) + 1-acylglycerophosphocholine (16:0)  (mitochondrial membrane)
   Genes: TAZ1
   Evidence: PMID 22345606

35. MLCL (2-18:1, 3-16:1, 4-16:1):PC (1-16:0, 2-18:1) acyltransferase, mitochondrial membrane, EC 2.3.1.23
   monolysocardiolipin (2-18:1, 3-16:1, 4-16:1) + phosphatidylcholine (1-16:0, 2-18:1) ⇌ 1-acylglycerophosphocholine (16:0) + cardiolipin (1-18:1, 2-18:1, 3-16:1, 4-16:1)  (mitochondrial membrane)
   Genes: TAZ1
   Evidence: PMID 22345606

36. MLCL (2-18:1, 3-18:0, 4-16:1):PC (1-16:0, 2-16:1) acyltransferase, mitochondrial membrane, EC 2.3.1.23
   monolysocardiolipin (2-18:1, 3-18:0, 4-16:1) + phosphatidylcholine (1-16:0, 2-16:1) ⇌ cardiolipin (1-16:1, 2-18:1, 3-18:0, 4-16:1) + 1-acylglycerophosphocholine (16:0)  (mitochondrial membrane)
   Genes: TAZ1
   Evidence: PMID 22345606

37. MLCL (2-18:1, 3-18:0, 4-16:1):PC (1-16:0, 2-18:1) acyltransferase, mitochondrial membrane, EC 2.3.1.23
   monolysocardiolipin (2-18:1, 3-18:0, 4-16:1) + phosphatidylcholine (1-16:0, 2-18:1) ⇌ 1-acylglycerophosphocholine (16:0) + cardiolipin (1-18:1, 2-18:1, 3-18:0, 4-16:1)  (mitochondrial membrane)
   Genes: TAZ1
   Evidence: PMID 22345606

38. MLCL (2-18:1, 3-18:1, 4-16:1):PC (1-16:0, 2-16:1) acyltransferase, mitochondrial membrane, EC 2.3.1.23
   monolysocardiolipin (2-18:1, 3-18:1, 4-16:1) + phosphatidylcholine (1-16:0, 2-16:1) ⇌ cardiolipin (1-16:1, 2-18:1, 3-18:1, 4-16:1) + 1-acylglycerophosphocholine (16:0)  (mitochondrial membrane)
   Genes: TAZ1
   Evidence: PMID 22345606

39. MLCL (2-18:1, 3-18:1, 4-16:1):PC (1-16:0, 2-18:1) acyltransferase, mitochondrial membrane, EC 2.3.1.23
   monolysocardiolipin (2-18:1, 3-18:1, 4-16:1) + phosphatidylcholine (1-16:0, 2-18:1) ⇌ 1-acylglycerophosphocholine (16:0) + cardiolipin (1-18:1, 2-18:1, 3-18:1, 4-16:1)  (mitochondrial membrane)
   Genes: TAZ1
   Evidence: PMID 22345606

40. MLCL (2-18:1, 3-16:0, 4-18:1):PC (1-16:0, 2-16:1) acyltransferase, mitochondrial membrane, EC 2.3.1.23
   monolysocardiolipin (2-18:1, 3-16:0, 4-18:1) + phosphatidylcholine (1-16:0, 2-16:1) ⇌ cardiolipin (1-16:1, 2-18:1, 3-16:0, 4-18:1) + 1-acylglycerophosphocholine (16:0)  (mitochondrial membrane)
   Genes: TAZ1
   Evidence: PMID 22345606

41. MLCL (2-18:1, 3-16:0, 4-18:1):PC (1-16:0, 2-18:1) acyltransferase, mitochondrial membrane, EC 2.3.1.23
   monolysocardiolipin (2-18:1, 3-16:0, 4-18:1) + phosphatidylcholine (1-16:0, 2-18:1) ⇌ 1-acylglycerophosphocholine (16:0) + cardiolipin (1-18:1, 2-18:1, 3-16:0, 4-18:1)  (mitochondrial membrane)
   Genes: TAZ1
   Evidence: PMID 22345606

42. MLCL (2-18:1, 3-16:1, 4-18:1):PC (1-16:0, 2-16:1) acyltransferase, mitochondrial membrane, EC 2.3.1.23
   monolysocardiolipin (2-18:1, 3-16:1, 4-18:1) + phosphatidylcholine (1-16:0, 2-16:1) ⇌ cardiolipin (1-16:1, 2-18:1, 3-16:1, 4-18:1) + 1-acylglycerophosphocholine (16:0)  (mitochondrial membrane)
   Genes: TAZ1
   Evidence: PMID 22345606

43. MLCL (2-18:1, 3-16:1, 4-18:1):PC (1-16:0, 2-18:1) acyltransferase, mitochondrial membrane, EC 2.3.1.23
   monolysocardiolipin (2-18:1, 3-16:1, 4-18:1) + phosphatidylcholine (1-16:0, 2-18:1) ⇌ 1-acylglycerophosphocholine (16:0) + cardiolipin (1-18:1, 2-18:1, 3-16:1, 4-18:1)  (mitochondrial membrane)
   Genes: TAZ1
   Evidence: PMID 22345606

44. MLCL (1-16:0, 2-16:1, 4-16:1):PC (1-16:0, 2-16:1) acyltransferase, mitochondrial membrane, EC 2.3.1.23
   monolysocardiolipin (1-16:0, 2-16:1, 4-16:1) + phosphatidylcholine (1-16:0, 2-16:1) ⇌ cardiolipin (1-16:0, 2-16:1, 3-16:1, 4-16:1) + 1-acylglycerophosphocholine (16:0)  (mitochondrial membrane)
   Genes: TAZ1
   Evidence: PMID 22345606

45. MLCL (1-16:0, 2-16:1, 4-16:1):PC (1-16:0, 2-18:1) acyltransferase, mitochondrial membrane, EC 2.3.1.23
   monolysocardiolipin (1-16:0, 2-16:1, 4-16:1) + phosphatidylcholine (1-16:0, 2-18:1) ⇌ cardiolipin (1-16:0, 2-16:1, 3-18:1, 4-16:1) + 1-acylglycerophosphocholine (16:0)  (mitochondrial membrane)
   Genes: TAZ1
   Evidence: PMID 22345606

46. MLCL (1-16:0, 2-16:1, 4-18:1):PC (1-16:0, 2-16:1) acyltransferase, mitochondrial membrane, EC 2.3.1.23
   monolysocardiolipin (1-16:0, 2-16:1, 4-18:1) + phosphatidylcholine (1-16:0, 2-16:1) ⇌ cardiolipin (1-16:0, 2-16:1, 3-16:1, 4-18:1) + 1-acylglycerophosphocholine (16:0)  (mitochondrial membrane)
   Genes: TAZ1
   Evidence: PMID 22345606

47. MLCL (1-16:0, 2-16:1, 4-18:1):PC (1-16:0, 2-18:1) acyltransferase, mitochondrial membrane, EC 2.3.1.23
   monolysocardiolipin (1-16:0, 2-16:1, 4-18:1) + phosphatidylcholine (1-16:0, 2-18:1) ⇌ 1-acylglycerophosphocholine (16:0) + cardiolipin (1-16:0, 2-16:1, 3-18:1, 4-18:1)  (mitochondrial membrane)
   Genes: TAZ1
   Evidence: PMID 22345606

48. MLCL (1-16:1, 2-16:1, 4-16:1):PC (1-16:0, 2-16:1) acyltransferase, mitochondrial membrane, EC 2.3.1.23
   monolysocardiolipin (1-16:1, 2-16:1, 4-16:1) + phosphatidylcholine (1-16:0, 2-16:1) ⇌ cardiolipin (1-16:1, 2-16:1, 3-16:1, 4-16:1) + 1-acylglycerophosphocholine (16:0)  (mitochondrial membrane)
   Genes: TAZ1
   Evidence: PMID 22345606

49. MLCL (1-16:1, 2-16:1, 4-16:1):PC (1-16:0, 2-18:1) acyltransferase, mitochondrial membrane, EC 2.3.1.23
   monolysocardiolipin (1-16:1, 2-16:1, 4-16:1) + phosphatidylcholine (1-16:0, 2-18:1) ⇌ cardiolipin (1-16:1, 2-16:1, 3-18:1, 4-16:1) + 1-acylglycerophosphocholine (16:0)  (mitochondrial membrane)
   Genes: TAZ1
   Evidence: PMID 22345606

50. MLCL (1-16:1, 2-16:1, 4-18:1):PC (1-16:0, 2-16:1) acyltransferase, mitochondrial membrane, EC 2.3.1.23
   monolysocardiolipin (1-16:1, 2-16:1, 4-18:1) + phosphatidylcholine (1-16:0, 2-16:1) ⇌ cardiolipin (1-16:1, 2-16:1, 3-16:1, 4-18:1) + 1-acylglycerophosphocholine (16:0)  (mitochondrial membrane)
   Genes: TAZ1
   Evidence: PMID 22345606

51. MLCL (1-16:1, 2-16:1, 4-18:1):PC (1-16:0, 2-18:1) acyltransferase, mitochondrial membrane, EC 2.3.1.23
   monolysocardiolipin (1-16:1, 2-16:1, 4-18:1) + phosphatidylcholine (1-16:0, 2-18:1) ⇌ 1-acylglycerophosphocholine (16:0) + cardiolipin (1-16:1, 2-16:1, 3-18:1, 4-18:1)  (mitochondrial membrane)
   Genes: TAZ1
   Evidence: PMID 22345606

52. MLCL (1-18:0, 2-16:1, 4-16:1):PC (1-16:0, 2-16:1) acyltransferase, mitochondrial membrane, EC 2.3.1.23
   monolysocardiolipin (1-18:0, 2-16:1, 4-16:1) + phosphatidylcholine (1-16:0, 2-16:1) ⇌ cardiolipin (1-18:0, 2-16:1, 3-16:1, 4-16:1) + 1-acylglycerophosphocholine (16:0)  (mitochondrial membrane)
   Genes: TAZ1
   Evidence: PMID 22345606

53. MLCL (1-18:0, 2-16:1, 4-16:1):PC (1-16:0, 2-18:1) acyltransferase, mitochondrial membrane, EC 2.3.1.23
   monolysocardiolipin (1-18:0, 2-16:1, 4-16:1) + phosphatidylcholine (1-16:0, 2-18:1) ⇌ cardiolipin (1-18:0, 2-16:1, 3-18:1, 4-16:1) + 1-acylglycerophosphocholine (16:0)  (mitochondrial membrane)
   Genes: TAZ1
   Evidence: PMID 22345606

54. MLCL (1-18:0, 2-16:1, 4-18:1):PC (1-16:0, 2-16:1) acyltransferase, mitochondrial membrane, EC 2.3.1.23
   monolysocardiolipin (1-18:0, 2-16:1, 4-18:1) + phosphatidylcholine (1-16:0, 2-16:1) ⇌ cardiolipin (1-18:0, 2-16:1, 3-16:1, 4-18:1) + 1-acylglycerophosphocholine (16:0)  (mitochondrial membrane)
   Genes: TAZ1
   Evidence: PMID 22345606

55. MLCL (1-18:0, 2-16:1, 4-18:1):PC (1-16:0, 2-18:1) acyltransferase, mitochondrial membrane, EC 2.3.1.23
   monolysocardiolipin (1-18:0, 2-16:1, 4-18:1) + phosphatidylcholine (1-16:0, 2-18:1) ⇌ 1-acylglycerophosphocholine (16:0) + cardiolipin (1-18:0, 2-16:1, 3-18:1, 4-18:1)  (mitochondrial membrane)
   Genes: TAZ1
   Evidence: PMID 22345606

56. MLCL (1-18:1, 2-16:1, 4-16:1):PC (1-16:0, 2-16:1) acyltransferase, mitochondrial membrane, EC 2.3.1.23
   monolysocardiolipin (1-18:1, 2-16:1, 4-16:1) + phosphatidylcholine (1-16:0, 2-16:1) ⇌ cardiolipin (1-18:1, 2-16:1, 3-16:1, 4-16:1) + 1-acylglycerophosphocholine (16:0)  (mitochondrial membrane)
   Genes: TAZ1
   Evidence: PMID 22345606

57. MLCL (1-18:1, 2-16:1, 4-16:1):PC (1-16:0, 2-18:1) acyltransferase, mitochondrial membrane, EC 2.3.1.23
   monolysocardiolipin (1-18:1, 2-16:1, 4-16:1) + phosphatidylcholine (1-16:0, 2-18:1) ⇌ cardiolipin (1-18:1, 2-16:1, 3-18:1, 4-16:1) + 1-acylglycerophosphocholine (16:0)  (mitochondrial membrane)
   Genes: TAZ1
   Evidence: PMID 22345606

58. MLCL (1-18:1, 2-16:1, 4-18:1):PC (1-16:0, 2-16:1) acyltransferase, mitochondrial membrane, EC 2.3.1.23
   monolysocardiolipin (1-18:1, 2-16:1, 4-18:1) + phosphatidylcholine (1-16:0, 2-16:1) ⇌ cardiolipin (1-18:1, 2-16:1, 3-16:1, 4-18:1) + 1-acylglycerophosphocholine (16:0)  (mitochondrial membrane)
   Genes: TAZ1
   Evidence: PMID 22345606

59. MLCL (1-18:1, 2-16:1, 4-18:1):PC (1-16:0, 2-18:1) acyltransferase, mitochondrial membrane, EC 2.3.1.23
   monolysocardiolipin (1-18:1, 2-16:1, 4-18:1) + phosphatidylcholine (1-16:0, 2-18:1) ⇌ 1-acylglycerophosphocholine (16:0) + cardiolipin (1-18:1, 2-16:1, 3-18:1, 4-18:1)  (mitochondrial membrane)
   Genes: TAZ1
   Evidence: PMID 22345606

60. MLCL (1-16:0, 2-18:1, 4-16:1):PC (1-16:0, 2-16:1) acyltransferase, mitochondrial membrane, EC 2.3.1.23
   monolysocardiolipin (1-16:0, 2-18:1, 4-16:1) + phosphatidylcholine (1-16:0, 2-16:1) ⇌ cardiolipin (1-16:0, 2-18:1, 3-16:1, 4-16:1) + 1-acylglycerophosphocholine (16:0)  (mitochondrial membrane)
   Genes: TAZ1
   Evidence: PMID 22345606

61. MLCL (1-16:0, 2-18:1, 4-16:1):PC (1-16:0, 2-18:1) acyltransferase, mitochondrial membrane, EC 2.3.1.23
   monolysocardiolipin (1-16:0, 2-18:1, 4-16:1) + phosphatidylcholine (1-16:0, 2-18:1) ⇌ cardiolipin (1-16:0, 2-18:1, 3-18:1, 4-16:1) + 1-acylglycerophosphocholine (16:0)  (mitochondrial membrane)
   Genes: TAZ1
   Evidence: PMID 22345606

62. MLCL (1-16:0, 2-18:1, 4-18:1):PC (1-16:0, 2-16:1) acyltransferase, mitochondrial membrane, EC 2.3.1.23
   monolysocardiolipin (1-16:0, 2-18:1, 4-18:1) + phosphatidylcholine (1-16:0, 2-16:1) ⇌ cardiolipin (1-16:0, 2-18:1, 3-16:1, 4-18:1) + 1-acylglycerophosphocholine (16:0)  (mitochondrial membrane)
   Genes: TAZ1
   Evidence: PMID 22345606

63. MLCL (1-16:0, 2-18:1, 4-18:1):PC (1-16:0, 2-18:1) acyltransferase, mitochondrial membrane, EC 2.3.1.23
   monolysocardiolipin (1-16:0, 2-18:1, 4-18:1) + phosphatidylcholine (1-16:0, 2-18:1) ⇌ 1-acylglycerophosphocholine (16:0) + cardiolipin (1-16:0, 2-18:1, 3-18:1, 4-18:1)  (mitochondrial membrane)
   Genes: TAZ1
   Evidence: PMID 22345606

64. MLCL (1-16:1, 2-18:1, 4-16:1):PC (1-16:0, 2-16:1) acyltransferase, mitochondrial membrane, EC 2.3.1.23
   monolysocardiolipin (1-16:1, 2-18:1, 4-16:1) + phosphatidylcholine (1-16:0, 2-16:1) ⇌ cardiolipin (1-16:1, 2-18:1, 3-16:1, 4-16:1) + 1-acylglycerophosphocholine (16:0)  (mitochondrial membrane)
   Genes: TAZ1
   Evidence: PMID 22345606

65. MLCL (1-16:1, 2-18:1, 4-16:1):PC (1-16:0, 2-18:1) acyltransferase, mitochondrial membrane, EC 2.3.1.23
   monolysocardiolipin (1-16:1, 2-18:1, 4-16:1) + phosphatidylcholine (1-16:0, 2-18:1) ⇌ cardiolipin (1-16:1, 2-18:1, 3-18:1, 4-16:1) + 1-acylglycerophosphocholine (16:0)  (mitochondrial membrane)
   Genes: TAZ1
   Evidence: PMID 22345606

66. MLCL (1-16:1, 2-18:1, 4-18:1):PC (1-16:0, 2-16:1) acyltransferase, mitochondrial membrane, EC 2.3.1.23
   monolysocardiolipin (1-16:1, 2-18:1, 4-18:1) + phosphatidylcholine (1-16:0, 2-16:1) ⇌ cardiolipin (1-16:1, 2-18:1, 3-16:1, 4-18:1) + 1-acylglycerophosphocholine (16:0)  (mitochondrial membrane)
   Genes: TAZ1
   Evidence: PMID 22345606

67. MLCL (1-16:1, 2-18:1, 4-18:1):PC (1-16:0, 2-18:1) acyltransferase, mitochondrial membrane, EC 2.3.1.23
   monolysocardiolipin (1-16:1, 2-18:1, 4-18:1) + phosphatidylcholine (1-16:0, 2-18:1) ⇌ 1-acylglycerophosphocholine (16:0) + cardiolipin (1-16:1, 2-18:1, 3-18:1, 4-18:1)  (mitochondrial membrane)
   Genes: TAZ1
   Evidence: PMID 22345606

68. lysoPC acyltransferase (1-16:0, 2-16:1), mitochondrial membrane
   1-acylglycerophosphocholine (16:0) + palmitoleoyl-CoA(4-) → phosphatidylcholine (1-16:0, 2-16:1) + CoA  (mitochondrial membrane)

69. lysoPC acyltransferase (1-16:0, 2-18:1), mitochondrial membrane
   1-acylglycerophosphocholine (16:0) + oleoyl-CoA → phosphatidylcholine (1-16:0, 2-18:1) + CoA  (mitochondrial membrane)

70. MLCL (1-16:1, 2-18:1, 4-18:1):PC (1-16:1, 2-18:1) acyltransferase, mitochondrial membrane, EC 2.3.1.23
   monolysocardiolipin (1-16:1, 2-18:1, 4-18:1) + phosphatidylcholine (1-16:1, 2-18:1) ⇌ 1-acylglycerophosphocholine (16:1) + cardiolipin (1-16:1, 2-18:1, 3-18:1, 4-18:1)  (mitochondrial membrane)
   Genes: TAZ1
   Evidence: PMID 22345606

71. MLCL (2-16:1, 3-16:0, 4-16:1):PC (1-16:1, 2-16:1) acyltransferase, mitochondrial membrane, EC 2.3.1.23
   monolysocardiolipin (2-16:1, 3-16:0, 4-16:1) + phosphatidylcholine (1-16:1, 2-16:1) ⇌ cardiolipin (1-16:1, 2-16:1, 3-16:0, 4-16:1) + 1-acylglycerophosphocholine (16:1)  (mitochondrial membrane)
   Genes: TAZ1
   Evidence: PMID 22345606

72. MLCL (2-16:1, 3-16:0, 4-16:1):PC (1-16:1, 2-18:1) acyltransferase, mitochondrial membrane, EC 2.3.1.23
   monolysocardiolipin (2-16:1, 3-16:0, 4-16:1) + phosphatidylcholine (1-16:1, 2-18:1) ⇌ cardiolipin (1-18:1, 2-16:1, 3-16:0, 4-16:1) + 1-acylglycerophosphocholine (16:1)  (mitochondrial membrane)
   Genes: TAZ1
   Evidence: PMID 22345606

73. MLCL (2-16:1, 3-16:1, 4-16:1):PC (1-16:1, 2-16:1) acyltransferase, mitochondrial membrane, EC 2.3.1.23
   monolysocardiolipin (2-16:1, 3-16:1, 4-16:1) + phosphatidylcholine (1-16:1, 2-16:1) ⇌ cardiolipin (1-16:1, 2-16:1, 3-16:1, 4-16:1) + 1-acylglycerophosphocholine (16:1)  (mitochondrial membrane)
   Genes: TAZ1
   Evidence: PMID 22345606

74. MLCL (2-16:1, 3-16:1, 4-16:1):PC (1-16:1, 2-18:1) acyltransferase, mitochondrial membrane, EC 2.3.1.23
   monolysocardiolipin (2-16:1, 3-16:1, 4-16:1) + phosphatidylcholine (1-16:1, 2-18:1) ⇌ cardiolipin (1-18:1, 2-16:1, 3-16:1, 4-16:1) + 1-acylglycerophosphocholine (16:1)  (mitochondrial membrane)
   Genes: TAZ1
   Evidence: PMID 22345606

75. MLCL (2-16:1, 3-18:0, 4-16:1):PC (1-16:1, 2-16:1) acyltransferase, mitochondrial membrane, EC 2.3.1.23
   monolysocardiolipin (2-16:1, 3-18:0, 4-16:1) + phosphatidylcholine (1-16:1, 2-16:1) ⇌ cardiolipin (1-16:1, 2-16:1, 3-18:0, 4-16:1) + 1-acylglycerophosphocholine (16:1)  (mitochondrial membrane)
   Genes: TAZ1
   Evidence: PMID 22345606

76. MLCL (2-16:1, 3-18:0, 4-16:1):PC (1-16:1, 2-18:1) acyltransferase, mitochondrial membrane, EC 2.3.1.23
   monolysocardiolipin (2-16:1, 3-18:0, 4-16:1) + phosphatidylcholine (1-16:1, 2-18:1) ⇌ cardiolipin (1-18:1, 2-16:1, 3-18:0, 4-16:1) + 1-acylglycerophosphocholine (16:1)  (mitochondrial membrane)
   Genes: TAZ1
   Evidence: PMID 22345606

77. MLCL (2-16:1, 3-18:1, 4-16:1):PC (1-16:1, 2-16:1) acyltransferase, mitochondrial membrane, EC 2.3.1.23
   monolysocardiolipin (2-16:1, 3-18:1, 4-16:1) + phosphatidylcholine (1-16:1, 2-16:1) ⇌ cardiolipin (1-16:1, 2-16:1, 3-18:1, 4-16:1) + 1-acylglycerophosphocholine (16:1)  (mitochondrial membrane)
   Genes: TAZ1
   Evidence: PMID 22345606

78. MLCL (2-16:1, 3-18:1, 4-16:1):PC (1-16:1, 2-18:1) acyltransferase, mitochondrial membrane, EC 2.3.1.23
   monolysocardiolipin (2-16:1, 3-18:1, 4-16:1) + phosphatidylcholine (1-16:1, 2-18:1) ⇌ cardiolipin (1-18:1, 2-16:1, 3-18:1, 4-16:1) + 1-acylglycerophosphocholine (16:1)  (mitochondrial membrane)
   Genes: TAZ1
   Evidence: PMID 22345606

79. MLCL (2-16:1, 3-16:0, 4-18:1):PC (1-16:1, 2-16:1) acyltransferase, mitochondrial membrane, EC 2.3.1.23
   monolysocardiolipin (2-16:1, 3-16:0, 4-18:1) + phosphatidylcholine (1-16:1, 2-16:1) ⇌ cardiolipin (1-16:1, 2-16:1, 3-16:0, 4-18:1) + 1-acylglycerophosphocholine (16:1)  (mitochondrial membrane)
   Genes: TAZ1
   Evidence: PMID 22345606

80. MLCL (2-16:1, 3-16:0, 4-18:1):PC (1-16:1, 2-18:1) acyltransferase, mitochondrial membrane, EC 2.3.1.23
   monolysocardiolipin (2-16:1, 3-16:0, 4-18:1) + phosphatidylcholine (1-16:1, 2-18:1) ⇌ cardiolipin (1-18:1, 2-16:1, 3-16:0, 4-18:1) + 1-acylglycerophosphocholine (16:1)  (mitochondrial membrane)
   Genes: TAZ1
   Evidence: PMID 22345606

81. MLCL (2-16:1, 3-16:1, 4-18:1):PC (1-16:1, 2-16:1) acyltransferase, mitochondrial membrane, EC 2.3.1.23
   monolysocardiolipin (2-16:1, 3-16:1, 4-18:1) + phosphatidylcholine (1-16:1, 2-16:1) ⇌ cardiolipin (1-16:1, 2-16:1, 3-16:1, 4-18:1) + 1-acylglycerophosphocholine (16:1)  (mitochondrial membrane)
   Genes: TAZ1
   Evidence: PMID 22345606

82. MLCL (2-16:1, 3-16:1, 4-18:1):PC (1-16:1, 2-18:1) acyltransferase, mitochondrial membrane, EC 2.3.1.23
   monolysocardiolipin (2-16:1, 3-16:1, 4-18:1) + phosphatidylcholine (1-16:1, 2-18:1) ⇌ cardiolipin (1-18:1, 2-16:1, 3-16:1, 4-18:1) + 1-acylglycerophosphocholine (16:1)  (mitochondrial membrane)
   Genes: TAZ1
   Evidence: PMID 22345606

83. MLCL (2-18:1, 3-16:0, 4-16:1):PC (1-16:1, 2-16:1) acyltransferase, mitochondrial membrane, EC 2.3.1.23
   monolysocardiolipin (2-18:1, 3-16:0, 4-16:1) + phosphatidylcholine (1-16:1, 2-16:1) ⇌ cardiolipin (1-16:1, 2-18:1, 3-16:0, 4-16:1) + 1-acylglycerophosphocholine (16:1)  (mitochondrial membrane)
   Genes: TAZ1
   Evidence: PMID 22345606

84. MLCL (2-18:1, 3-16:0, 4-16:1):PC (1-16:1, 2-18:1) acyltransferase, mitochondrial membrane, EC 2.3.1.23
   monolysocardiolipin (2-18:1, 3-16:0, 4-16:1) + phosphatidylcholine (1-16:1, 2-18:1) ⇌ 1-acylglycerophosphocholine (16:1) + cardiolipin (1-18:1, 2-18:1, 3-16:0, 4-16:1)  (mitochondrial membrane)
   Genes: TAZ1
   Evidence: PMID 22345606

85. MLCL (2-18:1, 3-16:1, 4-16:1):PC (1-16:1, 2-16:1) acyltransferase, mitochondrial membrane, EC 2.3.1.23
   monolysocardiolipin (2-18:1, 3-16:1, 4-16:1) + phosphatidylcholine (1-16:1, 2-16:1) ⇌ cardiolipin (1-16:1, 2-18:1, 3-16:1, 4-16:1) + 1-acylglycerophosphocholine (16:1)  (mitochondrial membrane)
   Genes: TAZ1
   Evidence: PMID 22345606

86. MLCL (2-18:1, 3-16:1, 4-16:1):PC (1-16:1, 2-18:1) acyltransferase, mitochondrial membrane, EC 2.3.1.23
   monolysocardiolipin (2-18:1, 3-16:1, 4-16:1) + phosphatidylcholine (1-16:1, 2-18:1) ⇌ 1-acylglycerophosphocholine (16:1) + cardiolipin (1-18:1, 2-18:1, 3-16:1, 4-16:1)  (mitochondrial membrane)
   Genes: TAZ1
   Evidence: PMID 22345606

87. MLCL (2-18:1, 3-18:0, 4-16:1):PC (1-16:1, 2-16:1) acyltransferase, mitochondrial membrane, EC 2.3.1.23
   monolysocardiolipin (2-18:1, 3-18:0, 4-16:1) + phosphatidylcholine (1-16:1, 2-16:1) ⇌ cardiolipin (1-16:1, 2-18:1, 3-18:0, 4-16:1) + 1-acylglycerophosphocholine (16:1)  (mitochondrial membrane)
   Genes: TAZ1
   Evidence: PMID 22345606

88. MLCL (2-18:1, 3-18:0, 4-16:1):PC (1-16:1, 2-18:1) acyltransferase, mitochondrial membrane, EC 2.3.1.23
   monolysocardiolipin (2-18:1, 3-18:0, 4-16:1) + phosphatidylcholine (1-16:1, 2-18:1) ⇌ 1-acylglycerophosphocholine (16:1) + cardiolipin (1-18:1, 2-18:1, 3-18:0, 4-16:1)  (mitochondrial membrane)
   Genes: TAZ1
   Evidence: PMID 22345606

89. MLCL (2-18:1, 3-18:1, 4-16:1):PC (1-16:1, 2-16:1) acyltransferase, mitochondrial membrane, EC 2.3.1.23
   monolysocardiolipin (2-18:1, 3-18:1, 4-16:1) + phosphatidylcholine (1-16:1, 2-16:1) ⇌ cardiolipin (1-16:1, 2-18:1, 3-18:1, 4-16:1) + 1-acylglycerophosphocholine (16:1)  (mitochondrial membrane)
   Genes: TAZ1
   Evidence: PMID 22345606

90. MLCL (2-18:1, 3-18:1, 4-16:1):PC (1-16:1, 2-18:1) acyltransferase, mitochondrial membrane, EC 2.3.1.23
   monolysocardiolipin (2-18:1, 3-18:1, 4-16:1) + phosphatidylcholine (1-16:1, 2-18:1) ⇌ 1-acylglycerophosphocholine (16:1) + cardiolipin (1-18:1, 2-18:1, 3-18:1, 4-16:1)  (mitochondrial membrane)
   Genes: TAZ1
   Evidence: PMID 22345606

91. MLCL (2-18:1, 3-16:0, 4-18:1):PC (1-16:1, 2-16:1) acyltransferase, mitochondrial membrane, EC 2.3.1.23
   monolysocardiolipin (2-18:1, 3-16:0, 4-18:1) + phosphatidylcholine (1-16:1, 2-16:1) ⇌ cardiolipin (1-16:1, 2-18:1, 3-16:0, 4-18:1) + 1-acylglycerophosphocholine (16:1)  (mitochondrial membrane)
   Genes: TAZ1
   Evidence: PMID 22345606

92. MLCL (2-18:1, 3-16:0, 4-18:1):PC (1-16:1, 2-18:1) acyltransferase, mitochondrial membrane, EC 2.3.1.23
   monolysocardiolipin (2-18:1, 3-16:0, 4-18:1) + phosphatidylcholine (1-16:1, 2-18:1) ⇌ 1-acylglycerophosphocholine (16:1) + cardiolipin (1-18:1, 2-18:1, 3-16:0, 4-18:1)  (mitochondrial membrane)
   Genes: TAZ1
   Evidence: PMID 22345606

93. MLCL (2-18:1, 3-16:1, 4-18:1):PC (1-16:1, 2-16:1) acyltransferase, mitochondrial membrane, EC 2.3.1.23
   monolysocardiolipin (2-18:1, 3-16:1, 4-18:1) + phosphatidylcholine (1-16:1, 2-16:1) ⇌ cardiolipin (1-16:1, 2-18:1, 3-16:1, 4-18:1) + 1-acylglycerophosphocholine (16:1)  (mitochondrial membrane)
   Genes: TAZ1
   Evidence: PMID 22345606

94. MLCL (2-18:1, 3-16:1, 4-18:1):PC (1-16:1, 2-18:1) acyltransferase, mitochondrial membrane, EC 2.3.1.23
   monolysocardiolipin (2-18:1, 3-16:1, 4-18:1) + phosphatidylcholine (1-16:1, 2-18:1) ⇌ 1-acylglycerophosphocholine (16:1) + cardiolipin (1-18:1, 2-18:1, 3-16:1, 4-18:1)  (mitochondrial membrane)
   Genes: TAZ1
   Evidence: PMID 22345606

95. MLCL (1-16:0, 2-16:1, 4-16:1):PC (1-16:1, 2-16:1) acyltransferase, mitochondrial membrane, EC 2.3.1.23
   monolysocardiolipin (1-16:0, 2-16:1, 4-16:1) + phosphatidylcholine (1-16:1, 2-16:1) ⇌ cardiolipin (1-16:0, 2-16:1, 3-16:1, 4-16:1) + 1-acylglycerophosphocholine (16:1)  (mitochondrial membrane)
   Genes: TAZ1
   Evidence: PMID 22345606

96. MLCL (1-16:0, 2-16:1, 4-16:1):PC (1-16:1, 2-18:1) acyltransferase, mitochondrial membrane, EC 2.3.1.23
   monolysocardiolipin (1-16:0, 2-16:1, 4-16:1) + phosphatidylcholine (1-16:1, 2-18:1) ⇌ cardiolipin (1-16:0, 2-16:1, 3-18:1, 4-16:1) + 1-acylglycerophosphocholine (16:1)  (mitochondrial membrane)
   Genes: TAZ1
   Evidence: PMID 22345606

97. MLCL (1-16:0, 2-16:1, 4-18:1):PC (1-16:1, 2-16:1) acyltransferase, mitochondrial membrane, EC 2.3.1.23
   monolysocardiolipin (1-16:0, 2-16:1, 4-18:1) + phosphatidylcholine (1-16:1, 2-16:1) ⇌ cardiolipin (1-16:0, 2-16:1, 3-16:1, 4-18:1) + 1-acylglycerophosphocholine (16:1)  (mitochondrial membrane)
   Genes: TAZ1
   Evidence: PMID 22345606

98. MLCL (1-16:0, 2-16:1, 4-18:1):PC (1-16:1, 2-18:1) acyltransferase, mitochondrial membrane, EC 2.3.1.23
   monolysocardiolipin (1-16:0, 2-16:1, 4-18:1) + phosphatidylcholine (1-16:1, 2-18:1) ⇌ 1-acylglycerophosphocholine (16:1) + cardiolipin (1-16:0, 2-16:1, 3-18:1, 4-18:1)  (mitochondrial membrane)
   Genes: TAZ1
   Evidence: PMID 22345606

99. MLCL (1-16:1, 2-16:1, 4-16:1):PC (1-16:1, 2-16:1) acyltransferase, mitochondrial membrane, EC 2.3.1.23
   monolysocardiolipin (1-16:1, 2-16:1, 4-16:1) + phosphatidylcholine (1-16:1, 2-16:1) ⇌ cardiolipin (1-16:1, 2-16:1, 3-16:1, 4-16:1) + 1-acylglycerophosphocholine (16:1)  (mitochondrial membrane)
   Genes: TAZ1
   Evidence: PMID 22345606

100. MLCL (1-16:1, 2-16:1, 4-16:1):PC (1-16:1, 2-18:1) acyltransferase, mitochondrial membrane, EC 2.3.1.23
   monolysocardiolipin (1-16:1, 2-16:1, 4-16:1) + phosphatidylcholine (1-16:1, 2-18:1) ⇌ cardiolipin (1-16:1, 2-16:1, 3-18:1, 4-16:1) + 1-acylglycerophosphocholine (16:1)  (mitochondrial membrane)
   Genes: TAZ1
   Evidence: PMID 22345606

101. MLCL (1-16:1, 2-16:1, 4-18:1):PC (1-16:1, 2-16:1) acyltransferase, mitochondrial membrane, EC 2.3.1.23
   monolysocardiolipin (1-16:1, 2-16:1, 4-18:1) + phosphatidylcholine (1-16:1, 2-16:1) ⇌ cardiolipin (1-16:1, 2-16:1, 3-16:1, 4-18:1) + 1-acylglycerophosphocholine (16:1)  (mitochondrial membrane)
   Genes: TAZ1
   Evidence: PMID 22345606

102. MLCL (1-16:1, 2-16:1, 4-18:1):PC (1-16:1, 2-18:1) acyltransferase, mitochondrial membrane, EC 2.3.1.23
   monolysocardiolipin (1-16:1, 2-16:1, 4-18:1) + phosphatidylcholine (1-16:1, 2-18:1) ⇌ 1-acylglycerophosphocholine (16:1) + cardiolipin (1-16:1, 2-16:1, 3-18:1, 4-18:1)  (mitochondrial membrane)
   Genes: TAZ1
   Evidence: PMID 22345606

103. MLCL (1-18:0, 2-16:1, 4-16:1):PC (1-16:1, 2-16:1) acyltransferase, mitochondrial membrane, EC 2.3.1.23
   monolysocardiolipin (1-18:0, 2-16:1, 4-16:1) + phosphatidylcholine (1-16:1, 2-16:1) ⇌ cardiolipin (1-18:0, 2-16:1, 3-16:1, 4-16:1) + 1-acylglycerophosphocholine (16:1)  (mitochondrial membrane)
   Genes: TAZ1
   Evidence: PMID 22345606

104. MLCL (1-18:0, 2-16:1, 4-16:1):PC (1-16:1, 2-18:1) acyltransferase, mitochondrial membrane, EC 2.3.1.23
   monolysocardiolipin (1-18:0, 2-16:1, 4-16:1) + phosphatidylcholine (1-16:1, 2-18:1) ⇌ cardiolipin (1-18:0, 2-16:1, 3-18:1, 4-16:1) + 1-acylglycerophosphocholine (16:1)  (mitochondrial membrane)
   Genes: TAZ1
   Evidence: PMID 22345606

105. MLCL (1-18:0, 2-16:1, 4-18:1):PC (1-16:1, 2-16:1) acyltransferase, mitochondrial membrane, EC 2.3.1.23
   monolysocardiolipin (1-18:0, 2-16:1, 4-18:1) + phosphatidylcholine (1-16:1, 2-16:1) ⇌ cardiolipin (1-18:0, 2-16:1, 3-16:1, 4-18:1) + 1-acylglycerophosphocholine (16:1)  (mitochondrial membrane)
   Genes: TAZ1
   Evidence: PMID 22345606

106. MLCL (1-18:0, 2-16:1, 4-18:1):PC (1-16:1, 2-18:1) acyltransferase, mitochondrial membrane, EC 2.3.1.23
   monolysocardiolipin (1-18:0, 2-16:1, 4-18:1) + phosphatidylcholine (1-16:1, 2-18:1) ⇌ 1-acylglycerophosphocholine (16:1) + cardiolipin (1-18:0, 2-16:1, 3-18:1, 4-18:1)  (mitochondrial membrane)
   Genes: TAZ1
   Evidence: PMID 22345606

107. MLCL (1-18:1, 2-16:1, 4-16:1):PC (1-16:1, 2-16:1) acyltransferase, mitochondrial membrane, EC 2.3.1.23
   monolysocardiolipin (1-18:1, 2-16:1, 4-16:1) + phosphatidylcholine (1-16:1, 2-16:1) ⇌ cardiolipin (1-18:1, 2-16:1, 3-16:1, 4-16:1) + 1-acylglycerophosphocholine (16:1)  (mitochondrial membrane)
   Genes: TAZ1
   Evidence: PMID 22345606

108. MLCL (1-18:1, 2-16:1, 4-16:1):PC (1-16:1, 2-18:1) acyltransferase, mitochondrial membrane, EC 2.3.1.23
   monolysocardiolipin (1-18:1, 2-16:1, 4-16:1) + phosphatidylcholine (1-16:1, 2-18:1) ⇌ cardiolipin (1-18:1, 2-16:1, 3-18:1, 4-16:1) + 1-acylglycerophosphocholine (16:1)  (mitochondrial membrane)
   Genes: TAZ1
   Evidence: PMID 22345606

Subsystem: Glycerophospholipid metabolism